One subsystem of Pre-synaptic neuron GSMM (SchroederLabWSU/ecMMU1868-TPS), a genome-scale metabolic model of Mus musculus: 488 reactions and 114 genes (part 3 of 3).

reaction | equation | compartment | EC | gene rule | PMID
Sulfate adenylyltransferase | ATP + H+ + 12.2655 prot_A0A0G2JFK8 + Sulfate -> 5-Adenylyl Sulfate + Diphosphate | cytoplasm | 2.7.7.4 | Papss1 | -
Thymidine kinase (ATP:thymidine) | ATP + 0.0424108 prot_A0A1D5RLH9 + Thymidine -> ADP + Deoxythymidine-5'-Phosphate + H+ | cytoplasm | 2.7.1.145, 2.7.1.21 | Tk2 | -
Thymidine kinase (ATP:thymidine) | ATP + 0.0277857 prot_A0A1S6GWJ3 + Thymidine -> ADP + Deoxythymidine-5'-Phosphate + H+ | cytoplasm | 2.7.1.145, 2.7.1.21 | Tk1 | -
Adentylate kinase  GTP | AMP [mitochondrion] + GTP [mitochondrion] + 0.106191 prot_F6RP11 [cytoplasm] -> ADP [mitochondrion] + GDP [mitochondrion] | several | 2.7.4.10, 2.7.4.4 | Ak3 | -
Adentylate kinase  GTP (reversible) | ADP [mitochondrion] + GDP [mitochondrion] + 0.0988376 prot_F6RP11 [cytoplasm] -> AMP [mitochondrion] + GTP [mitochondrion] | several | 2.7.4.10, 2.7.4.4 | Ak3 | -
Nucleoside-diphosphate kinase (ATP:GDP), mitochondrial (reversible) | ADP [mitochondrion] + GTP [mitochondrion] + 0.00245364 prot_A0A494B9P5 [cytoplasm] -> ATP [mitochondrion] + GDP [mitochondrion] | several | 2.7.4.6 | Nme4 | -
Nucleoside-diphosphate kinase (ATP:GDP), mitochondrial | ATP [mitochondrion] + GDP [mitochondrion] + 0.00245364 prot_A0A494B9P5 [cytoplasm] -> ADP [mitochondrion] + GTP [mitochondrion] | several | 2.7.4.6 | Nme4 | -
Nucleoside-diphosphate kinase (ATP:GDP), mitochondrial (reversible) | ADP [mitochondrion] + GTP [mitochondrion] + 43.0508 prot_A0A0G2JDJ4 [cytoplasm] -> ATP [mitochondrion] + GDP [mitochondrion] | several | 2.7.4.6 | Nme6 | -
Nucleoside-diphosphate kinase (ATP:GDP), mitochondrial | ATP [mitochondrion] + GDP [mitochondrion] + 33.7706 prot_A0A0G2JDJ4 [cytoplasm] -> ADP [mitochondrion] + GTP [mitochondrion] | several | 2.7.4.6 | Nme6 | -
Cytidylate kinase (CMP,dGTP),nuclear | Cytidine 5'-Monophosphate [nucleus] + Deoxyguanosine-5'-Triphosphate [nucleus] + 0.0262334 prot_D6RIL5 [cytoplasm] -> Cytidine-5'-DIphosphate [nucleus] + Deoxyguanosine-5'-Diphosphate [nucleus] | several | - | Cmpk1 | -
Cytidylate kinase (CMP,dGTP),nuclear (reversible) | Cytidine-5'-DIphosphate [nucleus] + Deoxyguanosine-5'-Diphosphate [nucleus] + 0.0250332 prot_D6RIL5 [cytoplasm] -> Cytidine 5'-Monophosphate [nucleus] + Deoxyguanosine-5'-Triphosphate [nucleus] | several | - | Cmpk1 | -
Cytidylate kinase (CMP),nuclear | ATP [nucleus] + Cytidine 5'-Monophosphate [nucleus] + 0.0262334 prot_D6RIL5 [cytoplasm] -> ADP [nucleus] + Cytidine-5'-DIphosphate [nucleus] | several | 2.7.4.14, 2.7.4.25 | Cmpk1 | -
Cytidylate kinase (CMP),nuclear (reversible) | ADP [nucleus] + Cytidine-5'-DIphosphate [nucleus] + 0.0250332 prot_D6RIL5 [cytoplasm] -> ATP [nucleus] + Cytidine 5'-Monophosphate [nucleus] | several | 2.7.4.14, 2.7.4.25 | Cmpk1 | -
Cytidylate kinase (CMP),nuclear | Cytidine 5'-Monophosphate [nucleus] + GTP [nucleus] + 0.0262334 prot_D6RIL5 [cytoplasm] -> Cytidine-5'-DIphosphate [nucleus] + GDP [nucleus] | several | - | Cmpk1 | -
Cytidylate kinase (dCMP,CTP),nuclear (reversible) | Cytidine-5'-DIphosphate [nucleus] + Deoxycytidine-5'-Diphosphate [nucleus] + 0.0250332 prot_D6RIL5 [cytoplasm] -> Cytidine-5'-Triphosphate [nucleus] + Deoxycytidylic Acid [nucleus] | several | - | Cmpk1 | -
Cytidylate kinase (dCMP,CTP),nuclear | Cytidine-5'-Triphosphate [nucleus] + Deoxycytidylic Acid [nucleus] + 0.0297953 prot_D6RIL5 [cytoplasm] -> Cytidine-5'-DIphosphate [nucleus] + Deoxycytidine-5'-Diphosphate [nucleus] | several | - | Cmpk1 | -
Cytidylate kinase (CMP),nuclear (reversible) | Cytidine-5'-DIphosphate [nucleus] + GDP [nucleus] + 0.0250332 prot_D6RIL5 [cytoplasm] -> Cytidine 5'-Monophosphate [nucleus] + GTP [nucleus] | several | - | Cmpk1 | -
Cytidylate kinase (CMP,CTP),nuclear | Cytidine 5'-Monophosphate [nucleus] + Cytidine-5'-Triphosphate [nucleus] + 0.0262334 prot_D6RIL5 [cytoplasm] -> 2 Cytidine-5'-DIphosphate [nucleus] | several | - | Cmpk1 | -
Cytidylate kinase (CMP,CTP),nuclear (reversible) | 2 Cytidine-5'-DIphosphate [nucleus] + 0.0250332 prot_D6RIL5 [cytoplasm] -> Cytidine 5'-Monophosphate [nucleus] + Cytidine-5'-Triphosphate [nucleus] | several | - | Cmpk1 | -
Cytidylate kinase (CMP,UTP),nuclear | Cytidine 5'-Monophosphate [nucleus] + 0.0262334 prot_D6RIL5 [cytoplasm] + Uridine-5'-TrIphosphate [nucleus] -> Cytidine-5'-DIphosphate [nucleus] + Uridine Diphosphate [nucleus] | several | - | Cmpk1 | -
Cytidylate kinase (CMP,UTP),nuclear (reversible) | Cytidine-5'-DIphosphate [nucleus] + 0.0250332 prot_D6RIL5 [cytoplasm] + Uridine Diphosphate [nucleus] -> Cytidine 5'-Monophosphate [nucleus] + Uridine-5'-TrIphosphate [nucleus] | several | - | Cmpk1 | -
Cytidylate kinase (CMP,dATP),nuclear | Cytidine 5'-Monophosphate [nucleus] + Deoxyadenosine Triphosphate [nucleus] + 0.0262334 prot_D6RIL5 [cytoplasm] -> Cytidine-5'-DIphosphate [nucleus] + Deoxyadenosine Diphosphate [nucleus] | several | - | Cmpk1 | -
Cytidylate kinase (CMP,dATP),nuclear (reversible) | Cytidine-5'-DIphosphate [nucleus] + Deoxyadenosine Diphosphate [nucleus] + 0.0250332 prot_D6RIL5 [cytoplasm] -> Cytidine 5'-Monophosphate [nucleus] + Deoxyadenosine Triphosphate [nucleus] | several | - | Cmpk1 | -
Cytidylate kinase (CMP,dCTP),nuclear | Cytidine 5'-Monophosphate [nucleus] + Deoxycytidine-5'-Triphosphate [nucleus] + 0.0262334 prot_D6RIL5 [cytoplasm] -> Cytidine-5'-DIphosphate [nucleus] + Deoxycytidine-5'-Diphosphate [nucleus] | several | - | Cmpk1 | -
Cytidylate kinase (CMP,dCTP),nuclear (reversible) | Cytidine-5'-DIphosphate [nucleus] + Deoxycytidine-5'-Diphosphate [nucleus] + 0.0250332 prot_D6RIL5 [cytoplasm] -> Cytidine 5'-Monophosphate [nucleus] + Deoxycytidine-5'-Triphosphate [nucleus] | several | - | Cmpk1 | -
Cytidylate kinase (dCMP,dCTP),nuclear | Deoxycytidylic Acid [nucleus] + Deoxycytidine-5'-Triphosphate [nucleus] + 0.031905 prot_D6RIL5 [cytoplasm] -> 2 Deoxycytidine-5'-Diphosphate [nucleus] | several | - | Cmpk1 | -
Cytidylate kinase (dCMP,dGTP),nuclear (reversible) | Deoxycytidine-5'-Diphosphate [nucleus] + Deoxyguanosine-5'-Diphosphate [nucleus] + 0.196918 prot_D6RIL5 [cytoplasm] -> Deoxycytidylic Acid [nucleus] + Deoxyguanosine-5'-Triphosphate [nucleus] | several | - | Cmpk1 | -
Cytidylate kinase (dCMP,dGTP),nuclear | Deoxycytidylic Acid [nucleus] + Deoxyguanosine-5'-Triphosphate [nucleus] + 0.031905 prot_D6RIL5 [cytoplasm] -> Deoxycytidine-5'-Diphosphate [nucleus] + Deoxyguanosine-5'-Diphosphate [nucleus] | several | - | Cmpk1 | -
Cytidylate kinase (dCMP,dCTP),nuclear (reversible) | 2 Deoxycytidine-5'-Diphosphate [nucleus] + 0.196918 prot_D6RIL5 [cytoplasm] -> Deoxycytidylic Acid [nucleus] + Deoxycytidine-5'-Triphosphate [nucleus] | several | - | Cmpk1 | -
Cytidylate kinase (dCMP,dATP),nuclear | Deoxyadenosine Triphosphate [nucleus] + Deoxycytidylic Acid [nucleus] + 0.031905 prot_D6RIL5 [cytoplasm] -> Deoxyadenosine Diphosphate [nucleus] + Deoxycytidine-5'-Diphosphate [nucleus] | several | - | Cmpk1 | -
Cytidylate kinase (dCMP,dATP),nuclear (reversible) | Deoxyadenosine Diphosphate [nucleus] + Deoxycytidine-5'-Diphosphate [nucleus] + 0.049747 prot_D6RIL5 [cytoplasm] -> Deoxyadenosine Triphosphate [nucleus] + Deoxycytidylic Acid [nucleus] | several | - | Cmpk1 | -
Nucleoside-diphosphate kinase (ATP:dADP), nuclear (reversible) | ADP [nucleus] + Deoxyadenosine Triphosphate [nucleus] + 0.00217906 prot_B0LAA8 [cytoplasm] + 0.00187743 prot_Q5NC80 [cytoplasm] -> ATP [nucleus] + Deoxyadenosine Diphosphate [nucleus] | several | 2.7.4.6 | Nme2 and Nme1 | -
Nucleoside-diphosphate kinase (ATP:dADP), nuclear | ATP [nucleus] + Deoxyadenosine Diphosphate [nucleus] + 0.00217906 prot_B0LAA8 [cytoplasm] + 0.00187743 prot_Q5NC80 [cytoplasm] -> ADP [nucleus] + Deoxyadenosine Triphosphate [nucleus] | several | 2.7.4.6 | Nme2 and Nme1 | -
Nucleoside-diphosphate kinase (ATP:dADP), nuclear (reversible) | ADP [nucleus] + Deoxyadenosine Triphosphate [nucleus] + 0.00217906 prot_B0LAA8 [cytoplasm] + 0.00187743 prot_Q5NC80 [cytoplasm] -> ATP [nucleus] + Deoxyadenosine Diphosphate [nucleus] | several | 2.7.4.6 | Nme1 and Nme2 | -
Nucleoside-diphosphate kinase (ATP:dADP), nuclear | ATP [nucleus] + Deoxyadenosine Diphosphate [nucleus] + 0.00217906 prot_B0LAA8 [cytoplasm] + 0.00187743 prot_Q5NC80 [cytoplasm] -> ADP [nucleus] + Deoxyadenosine Triphosphate [nucleus] | several | 2.7.4.6 | Nme1 and Nme2 | -
UMP kinase (dATP),nuclear | Deoxyadenosine Triphosphate [nucleus] + 0.0442202 prot_D6RIL5 [cytoplasm] + Uridine-5'-Monophosphate [nucleus] -> Deoxyadenosine Diphosphate [nucleus] + Uridine Diphosphate [nucleus] | several | - | Cmpk1 | -
UMP kinase (dATP),nuclear (reversible) | Deoxyadenosine Diphosphate [nucleus] + 0.0393604 prot_D6RIL5 [cytoplasm] + Uridine Diphosphate [nucleus] -> Deoxyadenosine Triphosphate [nucleus] + Uridine-5'-Monophosphate [nucleus] | several | - | Cmpk1 | -
UMP kinase (CTP),nuclear | Cytidine-5'-Triphosphate [nucleus] + 0.0297953 prot_D6RIL5 [cytoplasm] + Uridine-5'-Monophosphate [nucleus] -> Cytidine-5'-DIphosphate [nucleus] + Uridine Diphosphate [nucleus] | several | - | Cmpk1 | -
Nucleoside-diphosphate kinase (ATP:CDP),nuclear | ATP [nucleus] + Cytidine-5'-DIphosphate [nucleus] + 0.00217906 prot_B0LAA8 [cytoplasm] + 0.00187743 prot_Q5NC80 [cytoplasm] -> ADP [nucleus] + Cytidine-5'-Triphosphate [nucleus] | several | 2.7.4.6 | Nme2 and Nme1 | -
Nucleoside-diphosphate kinase (ATP:CDP),nuclear (reversible) | ADP [nucleus] + Cytidine-5'-Triphosphate [nucleus] + 0.00217906 prot_B0LAA8 [cytoplasm] + 0.00187743 prot_Q5NC80 [cytoplasm] -> ATP [nucleus] + Cytidine-5'-DIphosphate [nucleus] | several | 2.7.4.6 | Nme2 and Nme1 | -
Nucleoside-diphosphate kinase (ATP:CDP),nuclear | ATP [nucleus] + Cytidine-5'-DIphosphate [nucleus] + 0.00217906 prot_B0LAA8 [cytoplasm] + 0.00187743 prot_Q5NC80 [cytoplasm] -> ADP [nucleus] + Cytidine-5'-Triphosphate [nucleus] | several | 2.7.4.6 | Nme1 and Nme2 | -
Nucleoside-diphosphate kinase (ATP:CDP),nuclear (reversible) | ADP [nucleus] + Cytidine-5'-Triphosphate [nucleus] + 0.00217906 prot_B0LAA8 [cytoplasm] + 0.00187743 prot_Q5NC80 [cytoplasm] -> ATP [nucleus] + Cytidine-5'-DIphosphate [nucleus] | several | 2.7.4.6 | Nme1 and Nme2 | -
UMP kinase (CTP),nuclear (reversible) | Cytidine-5'-DIphosphate [nucleus] + 0.0250332 prot_D6RIL5 [cytoplasm] + Uridine Diphosphate [nucleus] -> Cytidine-5'-Triphosphate [nucleus] + Uridine-5'-Monophosphate [nucleus] | several | - | Cmpk1 | -
UMP kinase (UTP),nuclear | 0.0442202 prot_D6RIL5 [cytoplasm] + Uridine-5'-Monophosphate [nucleus] + Uridine-5'-TrIphosphate [nucleus] -> 2 Uridine Diphosphate [nucleus] | several | - | Cmpk1 | -
Cytidylate kinase (dCMP,CTP),nuclear (reversible) | Deoxycytidine-5'-Diphosphate [nucleus] + 0.0393604 prot_D6RIL5 [cytoplasm] + Uridine Diphosphate [nucleus] -> Deoxycytidylic Acid [nucleus] + Uridine-5'-TrIphosphate [nucleus] | several | - | Cmpk1 | -
Cytidylate kinase (dCMP,CTP),nuclear | Deoxycytidylic Acid [nucleus] + 0.031905 prot_D6RIL5 [cytoplasm] + Uridine-5'-TrIphosphate [nucleus] -> Deoxycytidine-5'-Diphosphate [nucleus] + Uridine Diphosphate [nucleus] | several | - | Cmpk1 | -
Cytidylate kinase (dCMP),nuclear (reversible) | ADP [nucleus] + Deoxycytidine-5'-Diphosphate [nucleus] + 0.196918 prot_D6RIL5 [cytoplasm] -> ATP [nucleus] + Deoxycytidylic Acid [nucleus] | several | 2.7.4.13, 2.7.4.14, 2.7.4.25 | Cmpk1 | -
Cytidylate kinase (dCMP),nuclear | ATP [nucleus] + Deoxycytidylic Acid [nucleus] + 0.031905 prot_D6RIL5 [cytoplasm] -> ADP [nucleus] + Deoxycytidine-5'-Diphosphate [nucleus] | several | 2.7.4.13, 2.7.4.14, 2.7.4.25 | Cmpk1 | -
Cytidylate kinase (dCMP,GTP),nuclear (reversible) | Deoxycytidine-5'-Diphosphate [nucleus] + GDP [nucleus] + 0.086775 prot_D6RIL5 [cytoplasm] -> Deoxycytidylic Acid [nucleus] + GTP [nucleus] | several | - | Cmpk1 | -
Cytidylate kinase (dCMP,GTP),nuclear | Deoxycytidylic Acid [nucleus] + GTP [nucleus] + 0.031905 prot_D6RIL5 [cytoplasm] -> Deoxycytidine-5'-Diphosphate [nucleus] + GDP [nucleus] | several | - | Cmpk1 | -
Nucleoside-diphosphate kinase (ATP:dCDP), nuclear | ATP [nucleus] + Deoxycytidine-5'-Diphosphate [nucleus] + 0.00217906 prot_B0LAA8 [cytoplasm] + 0.00187743 prot_Q5NC80 [cytoplasm] -> ADP [nucleus] + Deoxycytidine-5'-Triphosphate [nucleus] | several | 2.7.4.6 | Nme2 and Nme1 | -
Nucleoside-diphosphate kinase (ATP:dCDP), nuclear (reversible) | ADP [nucleus] + Deoxycytidine-5'-Triphosphate [nucleus] + 0.00217906 prot_B0LAA8 [cytoplasm] + 0.00187743 prot_Q5NC80 [cytoplasm] -> ATP [nucleus] + Deoxycytidine-5'-Diphosphate [nucleus] | several | 2.7.4.6 | Nme2 and Nme1 | -
Nucleoside-diphosphate kinase (ATP:dCDP), nuclear | ATP [nucleus] + Deoxycytidine-5'-Diphosphate [nucleus] + 0.00217906 prot_B0LAA8 [cytoplasm] + 0.00187743 prot_Q5NC80 [cytoplasm] -> ADP [nucleus] + Deoxycytidine-5'-Triphosphate [nucleus] | several | 2.7.4.6 | Nme1 and Nme2 | -
Nucleoside-diphosphate kinase (ATP:dCDP), nuclear (reversible) | ADP [nucleus] + Deoxycytidine-5'-Triphosphate [nucleus] + 0.00217906 prot_B0LAA8 [cytoplasm] + 0.00187743 prot_Q5NC80 [cytoplasm] -> ATP [nucleus] + Deoxycytidine-5'-Diphosphate [nucleus] | several | 2.7.4.6 | Nme1 and Nme2 | -
UMP kinase (dCTP),nuclear (reversible) | Deoxycytidine-5'-Diphosphate [nucleus] + 0.0393604 prot_D6RIL5 [cytoplasm] + Uridine Diphosphate [nucleus] -> Deoxycytidine-5'-Triphosphate [nucleus] + Uridine-5'-Monophosphate [nucleus] | several | - | Cmpk1 | -
UMP kinase (dCTP),nuclear | Deoxycytidine-5'-Triphosphate [nucleus] + 0.0442202 prot_D6RIL5 [cytoplasm] + Uridine-5'-Monophosphate [nucleus] -> Deoxycytidine-5'-Diphosphate [nucleus] + Uridine Diphosphate [nucleus] | several | - | Cmpk1 | -
Deoxycytidine kinase, nuclear (UTP) (reversible) | Deoxycytidylic Acid [nucleus] + H+ [nucleus] + 0.000107517 prot_Q80US6 [cytoplasm] + Uridine Diphosphate [nucleus] -> Deoxycytidine [nucleus] + Uridine-5'-TrIphosphate [nucleus] | several | 2.7.1.74 | Dck | -
Deoxycytidine kinase, nuclear (ATP) | ATP [nucleus] + Deoxycytidine [nucleus] + 0.000107517 prot_Q80US6 [cytoplasm] -> ADP [nucleus] + Deoxycytidylic Acid [nucleus] + H+ [nucleus] | several | 2.7.1.145, 2.7.1.213, 2.7.1.74 | Dck | -
Deoxycytidine kinase, nuclear (ATP) (reversible) | ADP [nucleus] + Deoxycytidylic Acid [nucleus] + H+ [nucleus] + 0.000107517 prot_Q80US6 [cytoplasm] -> ATP [nucleus] + Deoxycytidine [nucleus] | several | 2.7.1.145, 2.7.1.213, 2.7.1.74 | Dck | -
Deoxycytidine kinase, nuclear (UTP) | Deoxycytidine [nucleus] + 0.000107517 prot_Q80US6 [cytoplasm] + Uridine-5'-TrIphosphate [nucleus] -> Deoxycytidylic Acid [nucleus] + H+ [nucleus] + Uridine Diphosphate [nucleus] | several | 2.7.1.74 | Dck | -
Nucleoside-diphosphate kinase (ATP:UDP), nuclear | ATP [nucleus] + 0.00217906 prot_B0LAA8 [cytoplasm] + 0.00187743 prot_Q5NC80 [cytoplasm] + Uridine Diphosphate [nucleus] -> ADP [nucleus] + Uridine-5'-TrIphosphate [nucleus] | several | 2.7.4.6 | Nme2 and Nme1 | -
Nucleoside-diphosphate kinase (ATP:UDP), nuclear (reversible) | ADP [nucleus] + 0.00217906 prot_B0LAA8 [cytoplasm] + 0.00187743 prot_Q5NC80 [cytoplasm] + Uridine-5'-TrIphosphate [nucleus] -> ATP [nucleus] + Uridine Diphosphate [nucleus] | several | 2.7.4.6 | Nme2 and Nme1 | -
Nucleoside-diphosphate kinase (ATP:UDP), nuclear | ATP [nucleus] + 0.00217906 prot_B0LAA8 [cytoplasm] + 0.00187743 prot_Q5NC80 [cytoplasm] + Uridine Diphosphate [nucleus] -> ADP [nucleus] + Uridine-5'-TrIphosphate [nucleus] | several | 2.7.4.6 | Nme1 and Nme2 | -
Nucleoside-diphosphate kinase (ATP:UDP), nuclear (reversible) | ADP [nucleus] + 0.00217906 prot_B0LAA8 [cytoplasm] + 0.00187743 prot_Q5NC80 [cytoplasm] + Uridine-5'-TrIphosphate [nucleus] -> ATP [nucleus] + Uridine Diphosphate [nucleus] | several | 2.7.4.6 | Nme1 and Nme2 | -
UMP kinase (UTP),nuclear (reversible) | 0.0393604 prot_D6RIL5 [cytoplasm] + 2 Uridine Diphosphate [nucleus] -> Uridine-5'-Monophosphate [nucleus] + Uridine-5'-TrIphosphate [nucleus] | several | - | Cmpk1 | -
UMP kinase (GTP),nuclear | GTP [nucleus] + 0.0442202 prot_D6RIL5 [cytoplasm] + Uridine-5'-Monophosphate [nucleus] -> GDP [nucleus] + Uridine Diphosphate [nucleus] | several | - | Cmpk1 | -
Nucleoside-diphosphate kinase (ATP:GDP), nuclear | ATP [nucleus] + GDP [nucleus] + 0.00217906 prot_B0LAA8 [cytoplasm] + 0.00187743 prot_Q5NC80 [cytoplasm] -> ADP [nucleus] + GTP [nucleus] | several | 2.7.4.6 | Nme2 and Nme1 | -
Nucleoside-diphosphate kinase (ATP:GDP), nuclear (reversible) | ADP [nucleus] + GTP [nucleus] + 0.00217906 prot_B0LAA8 [cytoplasm] + 0.00187743 prot_Q5NC80 [cytoplasm] -> ATP [nucleus] + GDP [nucleus] | several | 2.7.4.6 | Nme2 and Nme1 | -
Nucleoside-diphosphate kinase (ATP:GDP), nuclear | ATP [nucleus] + GDP [nucleus] + 0.00217906 prot_B0LAA8 [cytoplasm] + 0.00187743 prot_Q5NC80 [cytoplasm] -> ADP [nucleus] + GTP [nucleus] | several | 2.7.4.6 | Nme1 and Nme2 | -
Nucleoside-diphosphate kinase (ATP:GDP), nuclear (reversible) | ADP [nucleus] + GTP [nucleus] + 0.00217906 prot_B0LAA8 [cytoplasm] + 0.00187743 prot_Q5NC80 [cytoplasm] -> ATP [nucleus] + GDP [nucleus] | several | 2.7.4.6 | Nme1 and Nme2 | -
UMP kinase (GTP),nuclear (reversible) | GDP [nucleus] + 0.0393604 prot_D6RIL5 [cytoplasm] + Uridine Diphosphate [nucleus] -> GTP [nucleus] + Uridine-5'-Monophosphate [nucleus] | several | - | Cmpk1 | -
UMP kinase (dGTP),nuclear | Deoxyguanosine-5'-Triphosphate [nucleus] + 0.0442202 prot_D6RIL5 [cytoplasm] + Uridine-5'-Monophosphate [nucleus] -> Deoxyguanosine-5'-Diphosphate [nucleus] + Uridine Diphosphate [nucleus] | several | - | Cmpk1 | -
Nucleoside-diphosphate kinase (ATP:dGDP), nuclear | ATP [nucleus] + Deoxyguanosine-5'-Diphosphate [nucleus] + 0.00217906 prot_B0LAA8 [cytoplasm] + 0.00187743 prot_Q5NC80 [cytoplasm] -> ADP [nucleus] + Deoxyguanosine-5'-Triphosphate [nucleus] | several | 2.7.4.6 | Nme2 and Nme1 | -
Nucleoside-diphosphate kinase (ATP:dGDP), nuclear (reversible) | ADP [nucleus] + Deoxyguanosine-5'-Triphosphate [nucleus] + 0.00217906 prot_B0LAA8 [cytoplasm] + 0.00187743 prot_Q5NC80 [cytoplasm] -> ATP [nucleus] + Deoxyguanosine-5'-Diphosphate [nucleus] | several | 2.7.4.6 | Nme2 and Nme1 | -
Nucleoside-diphosphate kinase (ATP:dGDP), nuclear | ATP [nucleus] + Deoxyguanosine-5'-Diphosphate [nucleus] + 0.00217906 prot_B0LAA8 [cytoplasm] + 0.00187743 prot_Q5NC80 [cytoplasm] -> ADP [nucleus] + Deoxyguanosine-5'-Triphosphate [nucleus] | several | 2.7.4.6 | Nme1 and Nme2 | -
Nucleoside-diphosphate kinase (ATP:dGDP), nuclear (reversible) | ADP [nucleus] + Deoxyguanosine-5'-Triphosphate [nucleus] + 0.00217906 prot_B0LAA8 [cytoplasm] + 0.00187743 prot_Q5NC80 [cytoplasm] -> ATP [nucleus] + Deoxyguanosine-5'-Diphosphate [nucleus] | several | 2.7.4.6 | Nme1 and Nme2 | -
UMP kinase (dGTP),nuclear (reversible) | Deoxyguanosine-5'-Diphosphate [nucleus] + 0.0393604 prot_D6RIL5 [cytoplasm] + Uridine Diphosphate [nucleus] -> Deoxyguanosine-5'-Triphosphate [nucleus] + Uridine-5'-Monophosphate [nucleus] | several | - | Cmpk1 | -
UMP kinase  nuclear | ATP [nucleus] + 0.0442202 prot_D6RIL5 [cytoplasm] + Uridine-5'-Monophosphate [nucleus] -> ADP [nucleus] + Uridine Diphosphate [nucleus] | several | 2.7.4.14, 2.7.4.22, 2.7.4.4 | Cmpk1 | -
UMP kinase  nuclear (reversible) | ADP [nucleus] + 0.0393604 prot_D6RIL5 [cytoplasm] + Uridine Diphosphate [nucleus] -> ATP [nucleus] + Uridine-5'-Monophosphate [nucleus] | several | 2.7.4.14, 2.7.4.22, 2.7.4.4 | Cmpk1 | -
Deoxycytidine deaminase, nuclear | Deoxycytidine [nucleus] + H2O [nucleus] + H+ [nucleus] + 4.1859 prot_E0CXQ9 [cytoplasm] -> Deoxyuridine [nucleus] + Ammonium [nucleus] | several | 3.5.4.5 | Aicda | -
Deoxycytidine kinase, mitochondrial (ATP) | ATP [mitochondrion] + Deoxycytidine [mitochondrion] + 0.912804 prot_standard [cytoplasm] -> ADP [mitochondrion] + Deoxycytidylic Acid [mitochondrion] + H+ [mitochondrion] | several | 2.7.1.145, 2.7.1.213, 2.7.1.74 | - | -
Deoxycytidine kinase, mitochondrial (ATP) (reversible) | ADP [mitochondrion] + Deoxycytidylic Acid [mitochondrion] + H+ [mitochondrion] + 0.912804 prot_standard [cytoplasm] -> ATP [mitochondrion] + Deoxycytidine [mitochondrion] | several | 2.7.1.145, 2.7.1.213, 2.7.1.74 | - | -
Deoxyuridine kinase (ATP:Deoxyuridine) | ATP + Deoxyuridine + 1.47841 prot_A0A1S6GWJ3 -> ADP + Deoxyuridine-5'-Monophosphate + H+ | cytoplasm | 2.7.1.145, 2.7.1.21 | Tk1 | -
Deoxyuridine kinase (ATP:Deoxyuridine) | ATP + Deoxyuridine + 0.0447505 prot_A0A1D5RLH9 -> ADP + Deoxyuridine-5'-Monophosphate + H+ | cytoplasm | 2.7.1.145, 2.7.1.21 | Tk2 | -
Deoxyuridine kinase (ATP:Deoxyuridine), mitochondrial | ATP [mitochondrion] + Deoxyuridine [mitochondrion] + 0.0447505 prot_A0A1D5RLH9 [cytoplasm] -> ADP [mitochondrion] + Deoxyuridine-5'-Monophosphate [mitochondrion] + H+ [mitochondrion] | several | 2.7.1.145, 2.7.1.21 | Tk2 | -
5'-nucleotidase (dUMP),mitochondrial | Deoxyuridine-5'-Monophosphate [mitochondrion] + H2O [mitochondrion] + 5.92639 prot_Q8VCE6 [cytoplasm] -> Deoxyuridine [mitochondrion] + Orthophosphate [mitochondrion] | several | 3.1.3.5, 3.1.3.89 | Nt5m | -
Uridylate kinase (dUMP), mitochondrial | ATP [mitochondrion] + Deoxyuridine-5'-Monophosphate [mitochondrion] + 0.267836 prot_Q6GRA7 [cytoplasm] -> ADP [mitochondrion] + Deoxyuridine-5'-Diphosphate [mitochondrion] | several | 2.7.4.13, 2.7.4.4, 2.7.4.9 | Dtymk | -
ATP:dUDP phosphotransferase, mitochondria | ATP [mitochondrion] + Deoxyuridine-5'-Diphosphate [mitochondrion] + 0.00245364 prot_A0A494B9P5 [cytoplasm] -> ADP [mitochondrion] + Deoxyuridine-5'-Triphosphate [mitochondrion] | several | 2.7.4.6 | Nme4 | -
DUTP diphosphatase | Deoxyuridine-5'-Triphosphate [mitochondrion] + H2O [mitochondrion] + 0.526627 prot_Q9CQ43 [cytoplasm] -> Deoxyuridine-5'-Monophosphate [mitochondrion] + H+ [mitochondrion] + Diphosphate [mitochondrion] | several | 3.6.1.-, 3.6.1.23, 3.6.1.9 | Dut | -
DUTP diphosphatase | Deoxyuridine-5'-Triphosphate [mitochondrion] + H2O [mitochondrion] + 0.0135468 prot_Q60I30 [cytoplasm] -> Deoxyuridine-5'-Monophosphate [mitochondrion] + H+ [mitochondrion] + Diphosphate [mitochondrion] | several | 3.6.1.-, 3.6.1.23, 3.6.1.9 | Itpa | -
ATP:dUDP phosphotransferase, mitochondria (reversible) | ADP [mitochondrion] + Deoxyuridine-5'-Triphosphate [mitochondrion] + 0.00245364 prot_A0A494B9P5 [cytoplasm] -> ATP [mitochondrion] + Deoxyuridine-5'-Diphosphate [mitochondrion] | several | 2.7.4.6 | Nme4 | -
ATP:dUDP phosphotransferase, mitochondria | ATP [mitochondrion] + Deoxyuridine-5'-Diphosphate [mitochondrion] + 42.1379 prot_A0A0G2JDJ4 [cytoplasm] -> ADP [mitochondrion] + Deoxyuridine-5'-Triphosphate [mitochondrion] | several | 2.7.4.6 | Nme6 | -
ATP:dUDP phosphotransferase, mitochondria (reversible) | ADP [mitochondrion] + Deoxyuridine-5'-Triphosphate [mitochondrion] + 53.8596 prot_A0A0G2JDJ4 [cytoplasm] -> ATP [mitochondrion] + Deoxyuridine-5'-Diphosphate [mitochondrion] | several | 2.7.4.6 | Nme6 | -
Uridylate kinase (dUMP), mitochondrial (reversible) | ADP [mitochondrion] + Deoxyuridine-5'-Diphosphate [mitochondrion] + 6213.19 prot_Q6GRA7 [cytoplasm] -> ATP [mitochondrion] + Deoxyuridine-5'-Monophosphate [mitochondrion] | several | 2.7.4.13, 2.7.4.4, 2.7.4.9 | Dtymk | -
Deoxyuridine phosphorylase | Deoxyuridine + Orthophosphate + 0.199013 prot_Q9D8C9 -> 2-Deoxy-D-Ribose 1-Phosphate + Uracil | cytoplasm | 2.4.2.1, 2.4.2.2, 2.4.2.3, 2.4.2.4 | Pnp2 | -
Deoxyuridine phosphorylase (reversible) | 2-Deoxy-D-Ribose 1-Phosphate + 0.199013 prot_Q9D8C9 + Uracil -> Deoxyuridine + Orthophosphate | cytoplasm | 2.4.2.1, 2.4.2.2, 2.4.2.3, 2.4.2.4 | Pnp2 | -
Deoxyuridine phosphorylase | Deoxyuridine + Orthophosphate + 0.189553 prot_P23492 -> 2-Deoxy-D-Ribose 1-Phosphate + Uracil | cytoplasm | 2.4.2.1, 2.4.2.2, 2.4.2.3, 2.4.2.4 | Pnp | -
Deoxyuridine phosphorylase (reversible) | 2-Deoxy-D-Ribose 1-Phosphate + 0.189553 prot_P23492 + Uracil -> Deoxyuridine + Orthophosphate | cytoplasm | 2.4.2.1, 2.4.2.2, 2.4.2.3, 2.4.2.4 | Pnp | -
Deoxyuridine phosphorylase | Deoxyuridine + Orthophosphate + 0.0260425 prot_A0A2R8VHC9 -> 2-Deoxy-D-Ribose 1-Phosphate + Uracil | cytoplasm | 2.4.2.1, 2.4.2.2, 2.4.2.3, 2.4.2.4 | Upp2 | -
Deoxyuridine phosphorylase (reversible) | 2-Deoxy-D-Ribose 1-Phosphate + 0.0260425 prot_A0A2R8VHC9 + Uracil -> Deoxyuridine + Orthophosphate | cytoplasm | 2.4.2.1, 2.4.2.2, 2.4.2.3, 2.4.2.4 | Upp2 | -
DUTP diphosphatase, nuclear | Deoxyuridine-5'-Triphosphate [nucleus] + H2O [nucleus] + 0.526627 prot_Q9CQ43 [cytoplasm] -> Deoxyuridine-5'-Monophosphate [nucleus] + H+ [nucleus] + Diphosphate [nucleus] | several | 3.6.1.-, 3.6.1.23, 3.6.1.9 | Dut | -
Nucleoside-diphosphate kinase (ATP dIDP) | ATP + Deoxyinosine-5'-Diphosphate + 0.00250986 prot_Q9CWA5 -> ADP + Deoxyinosine-5'-Triphosphate | cytoplasm | 2.7.4.6 | Nme3 | -
Nucleoside-diphosphate kinase (ATP dIDP) (reversible) | ADP + Deoxyinosine-5'-Triphosphate + 0.00250986 prot_Q9CWA5 -> ATP + Deoxyinosine-5'-Diphosphate | cytoplasm | 2.7.4.6 | Nme3 | -
Nucleoside-diphosphate kinase (ATP dIDP) | ATP + Deoxyinosine-5'-Diphosphate + 0.00217906 prot_B0LAA8 + 0.00187743 prot_Q5NC80 -> ADP + Deoxyinosine-5'-Triphosphate | cytoplasm | 2.7.4.6 | Nme2 and Nme1 | -
Nucleoside-diphosphate kinase (ATP dIDP) (reversible) | ADP + Deoxyinosine-5'-Triphosphate + 0.00217906 prot_B0LAA8 + 0.00187743 prot_Q5NC80 -> ATP + Deoxyinosine-5'-Diphosphate | cytoplasm | 2.7.4.6 | Nme2 and Nme1 | -
Nucleoside-diphosphate kinase (ATP dIDP) | ATP + Deoxyinosine-5'-Diphosphate + 0.00181082 prot_A0A0G2JDJ4 -> ADP + Deoxyinosine-5'-Triphosphate | cytoplasm | 2.7.4.6 | Nme6 | -
Nucleoside-diphosphate kinase (ATP dIDP) (reversible) | ADP + Deoxyinosine-5'-Triphosphate + 0.00181082 prot_A0A0G2JDJ4 -> ATP + Deoxyinosine-5'-Diphosphate | cytoplasm | 2.7.4.6 | Nme6 | -
Nucleoside-diphosphate kinase (ATP dIDP) | ATP + Deoxyinosine-5'-Diphosphate + 0.00568159 prot_Q05BM9 -> ADP + Deoxyinosine-5'-Triphosphate | cytoplasm | 2.7.4.6 | Nme7 | -
Nucleoside-diphosphate kinase (ATP dIDP) (reversible) | ADP + Deoxyinosine-5'-Triphosphate + 0.00568159 prot_Q05BM9 -> ATP + Deoxyinosine-5'-Diphosphate | cytoplasm | 2.7.4.6 | Nme7 | -
Nucleoside triphosphate pyrophosphorylase (ditp) | Deoxyinosine-5'-Triphosphate + H2O + 0.0135468 prot_Q60I30 -> 2-Deoxyinosine 5-Phosphate + H+ + Diphosphate | cytoplasm | 3.6.1.-, 3.6.1.66 | Itpa | -
5'-nucleotidase (dIMP) | 2-Deoxyinosine 5-Phosphate + H2O + 5.34167 prot_Q9JM14 -> Deoxyinosine + Orthophosphate | cytoplasm | - | Nt5c | -
5'-nucleotidase (dIMP) | 2-Deoxyinosine 5-Phosphate + H2O + 0.938426 prot_Q9ERK6 -> Deoxyinosine + Orthophosphate | cytoplasm | - | Phex | -
Nucleoside-diphosphate kinase (ATP:dIDP), nuclear | ATP [nucleus] + Deoxyinosine-5'-Diphosphate [nucleus] + 0.00217906 prot_B0LAA8 [cytoplasm] + 0.00187743 prot_Q5NC80 [cytoplasm] -> ADP [nucleus] + Deoxyinosine-5'-Triphosphate [nucleus] | several | 2.7.4.6 | Nme2 and Nme1 | -
Nucleoside-diphosphate kinase (ATP:dIDP), nuclear (reversible) | ADP [nucleus] + Deoxyinosine-5'-Triphosphate [nucleus] + 0.00217906 prot_B0LAA8 [cytoplasm] + 0.00187743 prot_Q5NC80 [cytoplasm] -> ATP [nucleus] + Deoxyinosine-5'-Diphosphate [nucleus] | several | 2.7.4.6 | Nme2 and Nme1 | -
Nucleoside-diphosphate kinase (ATP:dIDP), nuclear | ATP [nucleus] + Deoxyinosine-5'-Diphosphate [nucleus] + 0.00217906 prot_B0LAA8 [cytoplasm] + 0.00187743 prot_Q5NC80 [cytoplasm] -> ADP [nucleus] + Deoxyinosine-5'-Triphosphate [nucleus] | several | 2.7.4.6 | Nme1 and Nme2 | -
Nucleoside-diphosphate kinase (ATP:dIDP), nuclear (reversible) | ADP [nucleus] + Deoxyinosine-5'-Triphosphate [nucleus] + 0.00217906 prot_B0LAA8 [cytoplasm] + 0.00187743 prot_Q5NC80 [cytoplasm] -> ATP [nucleus] + Deoxyinosine-5'-Diphosphate [nucleus] | several | 2.7.4.6 | Nme1 and Nme2 | -
Nucleoside-diphosphate kinase (ATP:dTDP), nuclear | ATP [nucleus] + Deoxythymidine-5'-Diphosphate [nucleus] + 0.00217906 prot_B0LAA8 [cytoplasm] + 0.00187743 prot_Q5NC80 [cytoplasm] -> ADP [nucleus] + Deoxythymidine-5'-Triphosphate [nucleus] | several | 2.7.4.6 | Nme2 and Nme1 | -
Nucleoside-diphosphate kinase (ATP:dTDP), nuclear (reversible) | ADP [nucleus] + Deoxythymidine-5'-Triphosphate [nucleus] + 0.00217906 prot_B0LAA8 [cytoplasm] + 0.00187743 prot_Q5NC80 [cytoplasm] -> ATP [nucleus] + Deoxythymidine-5'-Diphosphate [nucleus] | several | 2.7.4.6 | Nme2 and Nme1 | -
Nucleoside-diphosphate kinase (ATP:dTDP), nuclear | ATP [nucleus] + Deoxythymidine-5'-Diphosphate [nucleus] + 0.00217906 prot_B0LAA8 [cytoplasm] + 0.00187743 prot_Q5NC80 [cytoplasm] -> ADP [nucleus] + Deoxythymidine-5'-Triphosphate [nucleus] | several | 2.7.4.6 | Nme1 and Nme2 | -
Nucleoside-diphosphate kinase (ATP:dTDP), nuclear (reversible) | ADP [nucleus] + Deoxythymidine-5'-Triphosphate [nucleus] + 0.00217906 prot_B0LAA8 [cytoplasm] + 0.00187743 prot_Q5NC80 [cytoplasm] -> ATP [nucleus] + Deoxythymidine-5'-Diphosphate [nucleus] | several | 2.7.4.6 | Nme1 and Nme2 | -
Nucleoside-diphosphate kinase (ATP:dUDP), nuclear | ATP [nucleus] + Deoxyuridine-5'-Diphosphate [nucleus] + 0.00217906 prot_B0LAA8 [cytoplasm] + 0.00187743 prot_Q5NC80 [cytoplasm] -> ADP [nucleus] + Deoxyuridine-5'-Triphosphate [nucleus] | several | 2.7.4.6 | Nme2 and Nme1 | -
Nucleoside-diphosphate kinase (ATP:dUDP), nuclear (reversible) | ADP [nucleus] + Deoxyuridine-5'-Triphosphate [nucleus] + 0.00217906 prot_B0LAA8 [cytoplasm] + 0.00187743 prot_Q5NC80 [cytoplasm] -> ATP [nucleus] + Deoxyuridine-5'-Diphosphate [nucleus] | several | 2.7.4.6 | Nme2 and Nme1 | -
Nucleoside-diphosphate kinase (ATP:dUDP), nuclear | ATP [nucleus] + Deoxyuridine-5'-Diphosphate [nucleus] + 0.00217906 prot_B0LAA8 [cytoplasm] + 0.00187743 prot_Q5NC80 [cytoplasm] -> ADP [nucleus] + Deoxyuridine-5'-Triphosphate [nucleus] | several | 2.7.4.6 | Nme1 and Nme2 | -
Nucleoside-diphosphate kinase (ATP:dUDP), nuclear (reversible) | ADP [nucleus] + Deoxyuridine-5'-Triphosphate [nucleus] + 0.00217906 prot_B0LAA8 [cytoplasm] + 0.00187743 prot_Q5NC80 [cytoplasm] -> ATP [nucleus] + Deoxyuridine-5'-Diphosphate [nucleus] | several | 2.7.4.6 | Nme1 and Nme2 | -
Nucleoside diphosphate kinase  ATPIDP | ATP + Inosine-5'-Diphosphate + 0.00250986 prot_Q9CWA5 -> ADP + Iinosine-5'-Triphosphate | cytoplasm | 2.7.4.6 | Nme3 | -
Nucleoside diphosphate kinase  ATPIDP (reversible) | ADP + Iinosine-5'-Triphosphate + 0.00250986 prot_Q9CWA5 -> ATP + Inosine-5'-Diphosphate | cytoplasm | 2.7.4.6 | Nme3 | -
Nucleoside diphosphate kinase  ATPIDP | ATP + Inosine-5'-Diphosphate + 0.00217906 prot_B0LAA8 + 0.00187743 prot_Q5NC80 -> ADP + Iinosine-5'-Triphosphate | cytoplasm | 2.7.4.6 | Nme2 and Nme1 | -
Nucleoside diphosphate kinase  ATPIDP (reversible) | ADP + Iinosine-5'-Triphosphate + 0.00217906 prot_B0LAA8 + 0.00187743 prot_Q5NC80 -> ATP + Inosine-5'-Diphosphate | cytoplasm | 2.7.4.6 | Nme2 and Nme1 | -
Nucleoside diphosphate kinase  ATPIDP | ATP + Inosine-5'-Diphosphate + 22.0664 prot_A0A0G2JDJ4 -> ADP + Iinosine-5'-Triphosphate | cytoplasm | 2.7.4.6 | Nme6 | -
Nucleoside diphosphate kinase  ATPIDP (reversible) | ADP + Iinosine-5'-Triphosphate + 0.00181082 prot_A0A0G2JDJ4 -> ATP + Inosine-5'-Diphosphate | cytoplasm | 2.7.4.6 | Nme6 | -
Nucleoside diphosphate kinase  ATPIDP | ATP + Inosine-5'-Diphosphate + 4.93835 prot_Q05BM9 -> ADP + Iinosine-5'-Triphosphate | cytoplasm | 2.7.4.6 | Nme7 | -
Nucleoside diphosphate kinase  ATPIDP (reversible) | ADP + Iinosine-5'-Triphosphate + 0.00568159 prot_Q05BM9 -> ATP + Inosine-5'-Diphosphate | cytoplasm | 2.7.4.6 | Nme7 | -
Nucleoside triphosphate pyrophosphorylase (itp) | H2O + Iinosine-5'-Triphosphate + 0.0135468 prot_Q60I30 -> H+ + Inosine-5'-Monophosphate + Diphosphate | cytoplasm | 3.6.1.-, 3.6.1.8, 3.6.1.9 | Itpa | -
Nucleoside-diphosphate kinase (ATP:IDP), nuclear | ATP [nucleus] + Inosine-5'-Diphosphate [nucleus] + 0.00217906 prot_B0LAA8 [cytoplasm] + 0.00187743 prot_Q5NC80 [cytoplasm] -> ADP [nucleus] + Iinosine-5'-Triphosphate [nucleus] | several | 2.7.4.6 | Nme2 and Nme1 | -
Nucleoside-diphosphate kinase (ATP:IDP), nuclear (reversible) | ADP [nucleus] + Iinosine-5'-Triphosphate [nucleus] + 0.00217906 prot_B0LAA8 [cytoplasm] + 0.00187743 prot_Q5NC80 [cytoplasm] -> ATP [nucleus] + Inosine-5'-Diphosphate [nucleus] | several | 2.7.4.6 | Nme2 and Nme1 | -
Nucleoside-diphosphate kinase (ATP:IDP), nuclear | ATP [nucleus] + Inosine-5'-Diphosphate [nucleus] + 0.00217906 prot_B0LAA8 [cytoplasm] + 0.00187743 prot_Q5NC80 [cytoplasm] -> ADP [nucleus] + Iinosine-5'-Triphosphate [nucleus] | several | 2.7.4.6 | Nme1 and Nme2 | -
Nucleoside-diphosphate kinase (ATP:IDP), nuclear (reversible) | ADP [nucleus] + Iinosine-5'-Triphosphate [nucleus] + 0.00217906 prot_B0LAA8 [cytoplasm] + 0.00187743 prot_Q5NC80 [cytoplasm] -> ATP [nucleus] + Inosine-5'-Diphosphate [nucleus] | several | 2.7.4.6 | Nme1 and Nme2 | -
5'-nucleotidase (dTMP), mitochondrial | Deoxythymidine-5'-Phosphate [mitochondrion] + H2O [mitochondrion] + 5.92639 prot_Q8VCE6 [cytoplasm] -> Orthophosphate [mitochondrion] + Thymidine [mitochondrion] | several | 3.1.3.35, 3.1.3.5, 3.1.3.89 | Nt5m | -
Thymidine kinase (ATP:thymidine) | ATP [mitochondrion] + 0.0424108 prot_A0A1D5RLH9 [cytoplasm] + Thymidine [mitochondrion] -> ADP [mitochondrion] + Deoxythymidine-5'-Phosphate [mitochondrion] + H+ [mitochondrion] | several | 2.7.1.145, 2.7.1.21 | Tk2 | -

Subsystem: Nucleotide interconversion